A KEGG organism pathway
Organism: Candidatus Hodgkinia cicadicola Dsem (Prokaryotes > Bacteria > Alphaproteobacteria > Hodgkinia)
Genes are placed on KEGG's reference pathway by orthology. The organism may not use every step.
Only part of this genome's gene assignments is listed here.

## Reaction sequence 1
1) L-Serine <=> O-Acetyl-L-serine. L-Serine + Acetyl-CoA <=> O-Acetyl-L-serine + CoA (R00586, EC 2.3.1.30). Catalysed by serine O-acetyltransferase: cysE (HCDSEM_145).
2) O-Acetyl-L-serine + Hydrogen sulfide <=> L-Cysteine. O-Acetyl-L-serine + Hydrogen sulfide <=> L-Cysteine + Acetate (R00897, EC 2.5.1.47). Catalysed by cysteine synthase: cysK (HCDSEM_110).

## Reaction sequence 2 (genes listed for only part of it)
1) 5-Phospho-alpha-D-ribose 1-diphosphate <=> 1-(5-Phospho-D-ribosyl)-ATP. 1-(5-Phospho-D-ribosyl)-ATP + Diphosphate <=> ATP + 5-Phospho-alpha-D-ribose 1-diphosphate (R01071, EC 2.4.2.17). Catalysed by ATP phosphoribosyltransferase: hisG (HCDSEM_140).
2) 1-(5-Phospho-D-ribosyl)-ATP <=> Phosphoribosyl-AMP. 1-(5-Phospho-D-ribosyl)-ATP + H2O <=> Phosphoribosyl-AMP + Diphosphate (R04035, EC 3.6.1.31). Catalysed by phosphoribosyl-AMP cyclohydrolase / phosphoribosyl-ATP pyrophosphohydrolase: hisI (HCDSEM_028).
3) Phosphoribosyl-AMP <=> 5-(5-Phospho-D-ribosylaminoformimino)-1-(5-phosphoribosyl)-imidazole-4-carboxamide. Phosphoribosyl-AMP + H2O <=> 5-(5-Phospho-D-ribosylaminoformimino)-1-(5-phosphoribosyl)-imidazole-4-carboxamide (R04037, EC 3.5.4.19). Catalysed by phosphoribosyl-AMP cyclohydrolase / phosphoribosyl-ATP pyrophosphohydrolase: hisI.
4) 5-(5-Phospho-D-ribosylaminoformimino)-1-(5-phosphoribosyl)-imidazole-4-carboxamide <=> N-(5'-Phospho-D-1'-ribulosylformimino)-5-amino-1-(5''-phospho-D-ribosyl)-4-imidazolecarboxamide (R04640, EC 5.3.1.16). Catalysed by phosphoribosylformimino-5-aminoimidazole carboxamide ribotide isomerase: hisA (HCDSEM_026).
5) N-(5'-Phospho-D-1'-ribulosylformimino)-5-amino-1-(5''-phospho-D-ribosyl)-4-imidazolecarboxamide <=> D-erythro-1-(Imidazol-4-yl)glycerol 3-phosphate. N-(5'-Phospho-D-1'-ribulosylformimino)-5-amino-1-(5''-phospho-D-ribosyl)-4-imidazolecarboxamide + L-Glutamine <=> D-erythro-1-(Imidazol-4-yl)glycerol 3-phosphate + 1-(5'-Phosphoribosyl)-5-amino-4-imidazolecarboxamide + L-Glutamate (R04558, EC 4.3.2.10). Catalysed by imidazole glycerol-phosphate synthase subunit HisF: hisF (HCDSEM_027); imidazole glycerol-phosphate synthase subunit HisH: hisH (HCDSEM_025).
6) D-erythro-1-(Imidazol-4-yl)glycerol 3-phosphate <=> 3-(Imidazol-4-yl)-2-oxopropyl phosphate. D-erythro-1-(Imidazol-4-yl)glycerol 3-phosphate <=> 3-(Imidazol-4-yl)-2-oxopropyl phosphate + H2O (R03457, EC 4.2.1.19). Catalysed by imidazoleglycerol-phosphate dehydratase: hisB (HCDSEM_024).
7) 3-(Imidazol-4-yl)-2-oxopropyl phosphate <=> L-Histidinol phosphate. L-Histidinol phosphate + 2-Oxoglutarate <=> 3-(Imidazol-4-yl)-2-oxopropyl phosphate + L-Glutamate (R03243, EC 2.6.1.9). Catalysed by histidinol-phosphate aminotransferase: hisC (HCDSEM_158).
8) L-Histidinol phosphate <=> L-Histidinol. Reaction R03013.
9) L-Histidinol <=> L-Histidinal. L-Histidinol + NAD+ <=> L-Histidinal + NADH + H+ (R03012, EC 1.1.1.23). Catalysed by histidinol dehydrogenase: hisD (HCDSEM_101).
10) L-Histidinal <=> L-Histidine. L-Histidinal + H2O + NAD+ <=> L-Histidine + NADH + H+ (R01163, EC 1.1.1.23). Catalysed by histidinol dehydrogenase: hisD.

## Further reactions
L-Glutamate <=> L-Glutamyl-tRNA(Glu). tRNA(Glu) + L-Glutamate + ATP <=> L-Glutamyl-tRNA(Glu) + Diphosphate + AMP (R05578, EC 6.1.1.17). Catalysed by glutamyl-tRNA synthetase: gltX (HCDSEM_050).
Glycine <=> L-Serine. 5,10-Methylenetetrahydrofolate + Glycine + H2O <=> Tetrahydrofolate + L-Serine (R00945, EC 2.1.2.1). Catalysed by glycine hydroxymethyltransferase: glyA (HCDSEM_135).
2,5-Diamino-6-(5-phospho-D-ribosylamino)pyrimidin-4(3H)-one <=> 5-Amino-6-(5'-phosphoribosylamino)uracil. 2,5-Diamino-6-(5-phospho-D-ribosylamino)pyrimidin-4(3H)-one + H2O <=> 5-Amino-6-(5'-phosphoribosylamino)uracil + Ammonia (R03459, EC 3.5.4.26). Catalysed by diaminohydroxyphosphoribosylaminopyrimidine deaminase / 5-amino-6-(5-phosphoribosylamino)uracil reductase: ribD (HCDSEM_136).
5-Amino-6-(5'-phosphoribosylamino)uracil <=> 5-Amino-6-(5'-phospho-D-ribitylamino)uracil. 5-Amino-6-(5'-phospho-D-ribitylamino)uracil + NADP+ <=> 5-Amino-6-(5'-phosphoribosylamino)uracil + NADPH + H+ (R03458, EC 1.1.1.193). Catalysed by diaminohydroxyphosphoribosylaminopyrimidine deaminase / 5-amino-6-(5-phosphoribosylamino)uracil reductase: ribD.
5-Amino-6-(1-D-ribitylamino)uracil + L-3,4-Dihydroxybutan-2-one 4-phosphate <=> 6,7-Dimethyl-8-(D-ribityl)lumazine. 5-Amino-6-(1-D-ribitylamino)uracil + L-3,4-Dihydroxybutan-2-one 4-phosphate <=> 6,7-Dimethyl-8-(D-ribityl)lumazine + 2 H2O + Orthophosphate (R04457, EC 2.5.1.78). Catalysed by 6,7-dimethyl-8-ribityllumazine synthase: ribE (HCDSEM_141).
6,7-Dimethyl-8-(D-ribityl)lumazine <=> Riboflavin. 2 6,7-Dimethyl-8-(D-ribityl)lumazine <=> Riboflavin + 5-Amino-6-(1-D-ribitylamino)uracil (R00066, EC 2.5.1.9). Catalysed by riboflavin synthase: ribC (HCDSEM_137).
Uroporphyrinogen III <=> Precorrin 2. 2 S-Adenosyl-L-methionine + Uroporphyrinogen III <=> 2 S-Adenosyl-L-homocysteine + Precorrin 2 (R03194, EC 2.1.1.107). Catalysed by uroporphyrin-III C-methyltransferase: cobA (HCDSEM_013).
Phenylpyruvate <=> L-Phenylalanine. L-Phenylalanine + 2-Oxoglutarate <=> Phenylpyruvate + L-Glutamate (R00694, EC 2.6.1.9). Catalysed by histidinol-phosphate aminotransferase: hisC.
L-Tyrosine <=> 3-(4-Hydroxyphenyl)pyruvate. L-Tyrosine + 2-Oxoglutarate <=> 3-(4-Hydroxyphenyl)pyruvate + L-Glutamate (R00734, EC 2.6.1.9). Catalysed by histidinol-phosphate aminotransferase: hisC.
L-Cystathionine <=> L-Homocysteine. L-Cystathionine + H2O <=> L-Homocysteine + Ammonia + Pyruvate (R01286, EC 4.4.1.13). Catalysed by cysteine-S-conjugate beta-lyase: metC (HCDSEM_144).
L-Homocysteine <=> L-Methionine. 5-Methyltetrahydrofolate + L-Homocysteine <=> Tetrahydrofolate + L-Methionine (R00946, EC 2.1.1.13). Catalysed by 5-methyltetrahydrofolate--homocysteine methyltransferase: metH (HCDSEM_166).
D-Ribose 5-phosphate <=> 5-Phospho-alpha-D-ribose 1-diphosphate. ATP + D-Ribose 5-phosphate <=> AMP + 5-Phospho-alpha-D-ribose 1-diphosphate (R01049, EC 2.7.6.1). Catalysed by ribose-phosphate pyrophosphokinase: prs (HCDSEM_095).

This pathway is Biosynthesis of secondary metabolites - Candidatus Hodgkinia cicadicola Dsem.
KEGG pathway hci01110
Class: Pathway map

## Modules complete in this genome
Cysteine biosynthesis, serine => cysteine (M00021)
